Carbapenem biosynthesis - Jeongeupia sp. USM3
KEGG pathway jeu00332
Organism: Jeongeupia sp. USM3 (Prokaryotes > Bacteria > Betaproteobacteria > Jeongeupia)
The steps and any description are KEGG's general ones. This genome's genes are matched to them by orthology.
Only part of this genome's gene assignments is listed here.
Class: Metabolism > Biosynthesis of other secondary metabolites

[Reactions]
L-Glutamate => L-Glutamyl 5-phosphate. ATP + L-Glutamate <=> ADP + L-Glutamyl 5-phosphate (R00239, EC 2.7.2.11). Catalysed by glutamate 5-kinase: BJP62_11295.
L-Glutamyl 5-phosphate => L-Glutamate 5-semialdehyde. L-Glutamate 5-semialdehyde + Orthophosphate + NADP+ <=> L-Glutamyl 5-phosphate + NADPH + H+ (R03313, EC 1.2.1.41). Catalysed by glutamate-5-semialdehyde dehydrogenase: BJP62_10485.
